metabolic-reactions (AgileBioFoundry/synelcyc): phytyl diphosphate biosynthesis
Organism: an organism or community that the file does not name
3 reactions.
The model file names no subsystems; reactions are grouped by the subsystem or pathway that their identifiers have in BiGG, VMH, KEGG or MetaCyc, so a group may be only a fragment of its pathway.

1. dihydrogeranylgeranyl-diphosphate:NADP+ oxidoreductase, EC 1.3.1.-
   H+ + geranylgeranyl diphosphate + NADPH -> dihydrogeranylgeranyl-PP + NADP+  (CCO-CYTOSOL)

2. tetrahydrogeranylgeranyl-diphosphate:NADP+ oxidoreductase, EC 1.3.1.-
   H+ + dihydrogeranylgeranyl-PP + NADPH -> tetrahydrogeranylgeranyl-PP + NADP+  (CCO-CYTOSOL)

3. phytyl-diphosphate:NADP+ oxidoreductase, EC 1.3.1.-
   H+ + tetrahydrogeranylgeranyl-PP + NADPH -> phytyl diphosphate + NADP+  (CCO-CYTOSOL)